Transport, Outer Membrane in an organism or community that the file does not name
Subsystem of SRR9205586.asm1 (Gibbons-Lab/2021_microbiome_course_data), a genome-scale metabolic model of an organism or community that the file does not name. It holds 45 reactions and 7 genes.
The model file names no subsystems; reactions are grouped by the subsystem or pathway that their identifiers have in BiGG, VMH, KEGG or MetaCyc, so a group may be only a fragment of its pathway.

1. 1,4-alpha-D-glucan transport via diffusion (extracellular to periplasm) irreversible, EC 2.4.1.161
   1,4-alpha-D-glucan [extracellular space] -> 1,4-alpha-D-glucan [periplasm]

2. 2 5 diketo D gluconate transport via diffusion  extracellular to periplasm
   2,5-diketo-D-gluconate [extracellular space] <-> 2,5-diketo-D-gluconate [periplasm]

3. Ketogluconate transport via diffusion  extracellular to periplasm
   2-Dehydro-D-gluconate [extracellular space] <-> 2-Dehydro-D-gluconate [periplasm]

4. 3-methylbutanoic acid transport via diffusion (extracellular to periplasm)
   3-Methylbutanoic acid [extracellular space] <-> 3-Methylbutanoic acid [periplasm]

5. 4 Oxopentanoate transport via diffusion
   4 Oxopentanoate [extracellular space] <-> 4 Oxopentanoate [periplasm]

6. Ampicilin transport  extracellular
   Ampicillin [extracellular space] <-> Ampicillin [periplasm]

7. L Carnosine transport via diffusion  extracellular to periplasm
   L-Carnosine [extracellular space] <-> L-Carnosine [periplasm]

8. Chloramphenicol transport via TolC system
   Chloramphenicol [periplasm] + H+ [periplasm] -> Chloramphenicol [extracellular space] + H+ [cytosol]
   Genes: k141_30_303 or (k141_0_12 and k141_76_29) or (k141_0_12 and k141_39_26 and k141_76_29)

9. Co transport via diffusion (extracellular to periplasm)
   Carbon monoxide [extracellular space] <-> Carbon monoxide [periplasm]
   Genes: none (spontaneous)

10. Doxorubicin transport via TolC system
   Doxorubicin [periplasm] + H+ [periplasm] -> Doxorubicin [extracellular space] + H+ [cytosol]
   Genes: k141_0_12 and k141_76_29

11. Ferric-dicitrate transport via ton system (extracellular)
   Fe(III)dicitrate [extracellular space] + H+ [periplasm] -> Fe(III)dicitrate [periplasm] + H+ [cytosol]
   Genes: k141_66_47

12. Fe-enterobactin transport via ton system (extracellular)
   Fe-enterobactin [extracellular space] + H+ [periplasm] -> Fe-enterobactin [periplasm] + H+ [cytosol]
   Genes: k141_66_57

13. Fusidic acid transport via TolC system
   Fusidic acid [periplasm] + H+ [periplasm] -> Fusidic acid [extracellular space] + H+ [cytosol]
   Genes: k141_0_12 and k141_76_29

14. Glutarate transport via diffusion  extracellular to periplasm
   Glutarate [extracellular space] <-> Glutarate [periplasm]

15. Bicarbonate transport via diffusion (extracellular to periplasm)
   Bicarbonate [extracellular space] <-> Bicarbonate [periplasm]

16. Heptanoate transport via diffusion  extracellular to periplasm
   Heptanoate [extracellular space] -> Heptanoate [periplasm]

17. Maltohexaose transport via diffusion (extracellular to periplasm) irreversible
   Maltohexaose [extracellular space] -> Maltohexaose [periplasm]

18. MaltoseMaltotriose transport via diffusion (extracellular to periplasm) irreversible
   Maltose [extracellular space] -> Maltose [periplasm]

19. 1-O-methyl-Beta-D-glucuronate via diffusion (extracellular)
   1-O-methyl-Beta-D-glucuronate [extracellular space] <-> 1-O-methyl-Beta-D-glucuronate [periplasm]

20. M xylene  outer membrane porin transport
   M-Xylene [extracellular space] <-> M-Xylene [periplasm]

21. Nitrogen exchange, diffusion (extra-organism to periplasm)
   Nitrogen [extracellular space] <-> Nitrogen [periplasm]

22. 1  Phenyldecanoic acid transport via diffusion  extracellular to periplasm
   10 Phenyldecanoic acid [extracellular space] -> 10 Phenyldecanoic acid [periplasm]

23. 7 Phenylheptanoic acid transport via diffusion  extracellular to periplasm
   7 Phenylheptanoic acid [extracellular space] -> 7 Phenylheptanoic acid [periplasm]

24. 6 Phenylhexanoic transport via diffusion  extracellular to periplasm
   6 Phenylhexanoic acid [extracellular space] -> 6 Phenylhexanoic acid [periplasm]

25. 9 Phenylnonanoic acid transport via diffusion  extracellular to periplasm
   9 Phenylnonanoic acid [extracellular space] -> 9 Phenylnonanoic acid [periplasm]

26. 8 Phenyloctanoic acid transport via diffusion  extracellular to periplasm
   8 Phenyloctanoic acid [extracellular space] -> 8 Phenyloctanoic acid [periplasm]

27. 5 Phenylvaleric acid transport via diffusion  extracellular to periplasm
   5 phenylvaleric acid [extracellular space] -> 5 phenylvaleric acid [periplasm]

28. Pentanoate transport via diffusion (extracellular to periplasm)
   Pentanoate [extracellular space] <-> Pentanoate [periplasm]

29. P xylene  outer membrane porin transport
   P-methyltoluene [extracellular space] <-> P-methyltoluene [periplasm]

30. R 3 Hydroxy acid transport diffusion C70  extracellular to periplasm
   3 hydroxyheptanoic acid [periplasm] <-> 3 hydroxyheptanoic acid [extracellular space]

31. R 3 Hydroxyphenyl acid transport diffusion C100  extracellularperiplasm
   3 Hydroxy 10 phenyldecanoic acid [periplasm] <-> 3 Hydroxy 10 phenyldecanoic acid [extracellular space]

32. R 3 Hydroxyphenyl acid transport diffusion C50  extracellularperiplasm
   3 Hydroxy 5 phenylpentanoic acic [periplasm] <-> 3 Hydroxy 5 phenylpentanoic acic [extracellular space]

33. R 3 Hydroxyphenyl acid transport diffusion C60  extracellularperiplasm
   3 Hydroxy 6 phenylhexanoic acid [periplasm] <-> 3 Hydroxy 6 phenylhexanoic acid [extracellular space]

34. R 3 Hydroxyphenyl acid transport diffusion C70  extracellularperiplasm
   3 Hydroxy 7 phenylheptanoic acid [periplasm] <-> 3 Hydroxy 7 phenylheptanoic acid [extracellular space]

35. R 3 Hydroxyphenyl acid transport diffusion C80  extracellularperiplasm
   3 Hydroxy 8 phenyloctanoic acid [periplasm] <-> 3 Hydroxy 8 phenyloctanoic acid [extracellular space]

36. R 3 Hydroxyphenyl acid transport diffusion C90  extracellularperiplasm
   3 Hydroxy 9 phenylnonanoic acid [periplasm] <-> 3 Hydroxy 9 phenylnonanoic acid [extracellular space]

37. Salmochelin S4 Fe III transport via ton system extracellular
   H+ [periplasm] + Salmochelin-S4-Fe-III [extracellular space] -> H+ [cytosol] + Salmochelin-S4-Fe-III [periplasm]
   Genes: k141_66_47

38. Siroheme ton dependend transport system  extracellular to periplasm
   H+ [periplasm] + Siroheme [extracellular space] -> H+ [cytosol] + Siroheme [periplasm]
   Genes: k141_50_42

39. Trinitrotoluene transport via diffusion  extracellular to periplasm  irreversible
   2 4 6 Trinitrotoluene [extracellular space] -> 2 4 6 Trinitrotoluene [periplasm]

40. Toluene  outer membrane porin transport
   Toluene [extracellular space] <-> Toluene [periplasm]

41. Tetracycline transport via TolC system
   H+ [periplasm] + Tetracycline [periplasm] -> H+ [cytosol] + Tetracycline [extracellular space]
   Genes: k141_30_303 or (k141_0_12 and k141_76_29) or (k141_0_12 and k141_39_26 and k141_76_29)

42. Novobiocin transport via diffusion (extracellular to periplasm)
   Novobiocin [extracellular space] <-> Novobiocin [periplasm]
   Genes: none (spontaneous)

43. Novobiocin transport via TolC system
   H+ [periplasm] + Novobiocin [periplasm] -> H+ [cytosol] + Novobiocin [extracellular space]
   Genes: k141_0_12 and k141_76_29

44. Protoheme transport irreversible out via diffusion (periplasm to extracellular)
   Protoheme [periplasm] -> Protoheme [extracellular space]

45. Heme ton dependend transport system  extracellular to periplasm
   H+ [periplasm] + Protoheme [extracellular space] -> H+ [cytosol] + Protoheme [periplasm]
   Genes: k141_50_42

Genes: k141_30_303, k141_0_12, k141_76_29, k141_39_26, k141_66_47, k141_66_57, k141_50_42